One subsystem of iPN730_U (itsamit/Lachancea-kluyveri), a genome-scale metabolic model of an organism or community that the file does not name: 13 reactions and 12 genes.
The model file names no subsystems; reactions are grouped by the subsystem or pathway that their identifiers have in BiGG, VMH, KEGG or MetaCyc, so a group may be only a fragment of its pathway.

- Cystathionine + H2O -> L_Cysteine + NH4 plus + 2_Oxobutyrate in the cytosol. cystathionine g lyase (EC 4.4.1.1), encoded by G_PCCGCIGL_01332 [PCCGCIGL_01332].
- NAD + 3_Phosphoglycerate -> NADH + 3_Phosphonooxypyruvate + H plus in the cytosol. phosphoglycerate dehydrogenase (EC 1.1.1.95), encoded by G_PCCGCIGL_05019 [PCCGCIGL_05019].
- L_Glutamate + 3_Phosphonooxypyruvate -> phosphoserine + 2_Oxoglutarate in the cytosol. phosphoserine transaminase (EC 2.6.1.52), encoded by G_PCCGCIGL_00493 [PCCGCIGL_00493].
- phosphoserine + H2O -> Phosphate + L_Serine in the cytosol. phosphoserine phosphatase L serine (EC 3.1.3.3), encoded by G_PCCGCIGL_06386 [PCCGCIGL_06386].
- Tetrahydrofolate + L_Serine <-> 5 10 Methylenetetrahydrofolate + Glycine + H2O in the cytosol. glycine hydroxymethyltransferase reversible (EC 2.1.2.1), encoded by G_PCCGCIGL_00804 [PCCGCIGL_00804].
- L Aspartate4 semialdehyde + NADH + H plus -> NAD + L_Homoserine in the cytosol. homoserine dehydrogenase NADH irreversible (EC 1.1.1.3), encoded by G_PCCGCIGL_06622 [PCCGCIGL_06622].
- L_Homoserine + ATP -> O Phospho L homoserine + ADP + H plus in the cytosol. homoserine kinase (EC 2.7.1.39), encoded by G_PCCGCIGL_06157 [PCCGCIGL_06157].
- 4 Phospho L aspartate + NADPH + H plus -> L Aspartate4 semialdehyde + Phosphate + NADP in the cytosol. aspartate semialdehyde dehydrogenase irreversible (EC 1.2.1.11), encoded by G_PCCGCIGL_07620 [PCCGCIGL_07620].
- L Aspartate4 semialdehyde + NADPH + H plus -> L_Homoserine + NADP in the cytosol. homoserine dehydrogenase NADP irreversible (EC 1.1.1.3), encoded by G_PCCGCIGL_06622 [PCCGCIGL_06622].
- O Phospho L homoserine + H2O -> L_Threonine + Phosphate in the cytosol. threonine synthase (EC 4.2.3.1, 4.2.99.2), encoded by G_PCCGCIGL_00103 [PCCGCIGL_00103].
- L_Aspartate + ATP -> 4 Phospho L aspartate + ADP in the cytosol. aspartate kinase irreversible (EC 2.7.2.4), encoded by G_PCCGCIGL_04945 [PCCGCIGL_04945].
- Tetrahydrofolate + L_Serine <-> 5 10 Methylenetetrahydrofolate + Glycine + H2O in the mitochondria. glycine hydroxymethyltransferase reversible mitochondrial (EC 2.1.2.1), encoded by G_PCCGCIGL_02915 [PCCGCIGL_02915].
- Succinyl_CoA + Glycine + H plus -> CO2 + 5_Aminolevulinate + CoA in the mitochondria. 5 aminolevulinate synthase (EC 2.3.1.37), encoded by G_PCCGCIGL_07450 [PCCGCIGL_07450].

Subsystem: Glycine, serine and threonine metabolism